A KEGG organism pathway
Organism: Streptococcus pyogenes MGAS15252 (serotype M59) (Prokaryotes > Bacteria > Bacilli > Streptococcus)
Derived from the reference map by orthology, which does not show that the pathway is active here.

Reaction sequence 1 (genes listed for only part of it):
Step 1: L-Histidine => Urocanate. L-Histidine <=> Urocanate + Ammonia (R01168, EC 4.3.1.3). Catalysed by histidine ammonia-lyase: hutH (MGAS15252_1621).
Step 2: Urocanate => 4-Imidazolone-5-propanoate. 4-Imidazolone-5-propanoate <=> Urocanate + H2O (R02914, EC 4.2.1.49). Catalysed by urocanate hydratase: hutU (MGAS15252_1615).
Step 3: 4-Imidazolone-5-propanoate => N-Formimino-L-glutamate. 4-Imidazolone-5-propanoate + H2O <=> N-Formimino-L-glutamate (R02288, EC 3.5.2.7). Catalysed by imidazolonepropionase: hutI (MGAS15252_1614).
Step 4: N-Formimino-L-glutamate => N-Formyl-L-glutamate. Reaction R02286. No gene is listed for this step.
Step 5: N-Formyl-L-glutamate => L-Glutamate. Reaction R00525. No gene is listed for this step.
* Alternative to steps 4-5: N-Formimino-L-glutamate => L-Glutamate. N-Formimino-L-glutamate + H2O <=> L-Glutamate + Formamide (R02285, EC 3.5.3.8). Catalysed by formiminoglutamase: hutG (MGAS15252_1622). Alternatively: 5-Formiminotetrahydrofolate + L-Glutamate <=> Tetrahydrofolate + N-Formimino-L-glutamate (R02287, EC 2.1.2.5). Catalysed by glutamate formiminotransferase / 5-formyltetrahydrofolate cyclo-ligase: fctD (MGAS15252_1616).

This pathway is Histidine metabolism - Streptococcus pyogenes MGAS15252 (serotype M59).
KEGG pathway stg00340
Class: Metabolism > Amino acid metabolism

Modules complete in this genome:
* Histidine degradation, histidine => N-formiminoglutamate => glutamate (M00045)
